Pyruvate metabolism in Staphylococcus aureus M0994
Subsystem of AGORA2 Staphylococcus aureus M0994, a genome-scale metabolic model of Staphylococcus aureus M0994, version 2.01. It holds 22 reactions and 26 genes.

1. aldehyde dehydrogenase (aminoacetaldehyde, nad[c]), EC 1.2.1.3
   Aminoacetaldehyde + H2O + NAD+ <-> Glycine + 2 H+ + NADH  (cytosol)
   Genes: WUQ_RS12320 or WUQ_RS11430

2. acetoin dehydrogenase, EC 1.1.1.5
   (R)-Acetoin + NAD+ -> Diacetyl + H+ + NADH  (cytosol)
   Genes: WUQ_RS15775

3. 2-Oxogluterate synthase, EC 1.2.4.2, 1.8.1.4, 2.3.1.61
   CO2 + NADH + Succinyl-CoA -> 2-Oxoglutarate + CoA + NAD+  (cytosol)
   Genes: WUQ_RS08435 or WUQ_RS08430

4. alcohol dehydrogenase (glycerol), EC 1.1.1.1
   D-Glyceraldehyde + H+ + NADH <-> Glycerol + NAD+  (cytosol)
   Genes: WUQ_RS04565 or WUQ_RS15880

5. Dihydroxyacetone phosphotransferase, EC 2.7.1.121
   glycerone + Phosphoenolpyruvate -> Dihydroxyacetone phosphate + Pyruvate  (cytosol)
   Genes: WUQ_RS04790 or WUQ_RS04790 or WUQ_RS04785 or WUQ_RS04780

6. D-Lactate Dehydrogenase, EC 1.1.1.28
   D-lactate + NAD+ <-> H+ + NADH + Pyruvate  (cytosol)
   Genes: WUQ_RS14275 or WUQ_RS14460

7. pyruvate formate lyase, EC 2.3.1.54
   CoA + Pyruvate -> Acetyl-CoA + Formate  (cytosol)
   Genes: WUQ_RS16255 or WUQ_RS16260

8. acetaldehyde dehydrogenase (acetylating), EC 1.2.1.10
   Acetaldehyde + CoA + NAD+ <-> Acetyl-CoA + H+ + NADH  (cytosol)
   Genes: WUQ_RS15880

9. Acetyl-CoA:carbon-dioxide ligase (ADP-forming), EC 6.4.1.2
   Acetyl-CoA + Carboxybiotin-carboxyl-carrier protein -> Holocarboxylase (biotin covalent bound to Lys residue of apoC) + Malonyl-CoA  (cytosol)
   Genes: WUQ_RS10165 and WUQ_RS10170

10. phosphotransacetylase, EC 2.3.1.8
   Acetyl-CoA + phosphate <-> Acetyl phosphate + CoA  (cytosol)
   Genes: WUQ_RS04480

11. acetate kinase, EC 2.7.2.1
   Acetate + ATP <-> Acetyl phosphate + ADP  (cytosol)
   Genes: WUQ_RS10220

12. acylphosphatase (2), EC 3.6.1.7
   Acetyl phosphate + H2O -> Acetate + H+ + phosphate  (cytosol)
   Genes: WUQ_RS08390

13. pyruvate oxidase, EC 1.2.2.2
   H2O + Pyruvate + Ubiquinone-8 -> Acetate + CO2 + Ubiquinol-8  (cytosol)
   Genes: WUQ_RS14355 or WUQ_RS14355

14. pyruvate decarboxylase, EC 4.1.1.1
   H+ + Pyruvate -> Acetaldehyde + CO2  (cytosol)
   Genes: WUQ_RS16070

15. Hydroxyacylglutathione Hydrolase, EC 3.1.2.6
   H2O + (R)-S-lactoylglutathionate(1-) -> Reduced glutathione + H+ + D-lactate  (cytosol)
   Genes: WUQ_RS09395

16. D-Lactate dehydrogenase irreversible, EC 1.1.2.4, 1.1.2.5
   2 Ferricytochrome c + D-lactate -> 2 Ferrocytochrome C + 2 H+ + Pyruvate  (cytosol)
   Genes: WUQ_RS14460 or WUQ_RS14275

17. D-lactate dehydrogenase, EC 1.1.2.4
   D-lactate + Ubiquinone-8 -> Pyruvate + Ubiquinol-8  (cytosol)
   Genes: WUQ_RS14460 or WUQ_RS14275

18. Lactaldehyde Dehydrogenase, EC 1.2.1.22
   H2O + (S)-lactaldehyde + NAD+ -> 2 H+ + L-lactate + NADH  (cytosol)
   Genes: WUQ_RS15975

19. L-Lactate dehydrogenase, irreversible
   2 Ferricytochrome c + L-lactate -> 2 Ferrocytochrome C + 2 H+ + Pyruvate  (cytosol)
   Genes: WUQ_RS14675 or WUQ_RS16330

20. L-Lactate dehydrogenase (ubiquinone), EC 1.1.2.3
   L-lactate + Ubiquinone-8 -> Pyruvate + Ubiquinol-8  (cytosol)
   Genes: WUQ_RS16330 or WUQ_RS14675

21. L-Lactate dehydrogenase (menaquinone), EC 1.1.2.3
   L-lactate + Menaquinone 8 -> Menaquinol 8 + Pyruvate  (cytosol)
   Genes: WUQ_RS14675 or WUQ_RS16330

22. Malic Enzyme (NADP), EC 1.1.1.40
   L-malate + NADP+ -> CO2 + NADPH + Pyruvate  (cytosol)
   Genes: WUQ_RS10175

Genes: WUQ_RS12320, WUQ_RS11430, WUQ_RS15880, WUQ_RS10165, WUQ_RS10170, WUQ_RS10220, WUQ_RS15775, WUQ_RS08390, WUQ_RS08435, WUQ_RS08430, WUQ_RS04565, WUQ_RS04790, WUQ_RS04785, WUQ_RS04780, WUQ_RS14460, WUQ_RS14275, WUQ_RS09395, WUQ_RS15975, WUQ_RS14675, WUQ_RS16330, WUQ_RS10175, WUQ_RS16255, WUQ_RS16260, WUQ_RS14355, WUQ_RS04480, WUQ_RS16070